Cardiolipin Biosynthesis CL(20:2(11Z,14Z)/20:2(11Z,14Z)/22:5(4Z,7Z,10Z,13Z,16Z)/22:5(4Z,7Z,10Z,13Z,16Z)) (SMP0329744)

Organism: Mus musculus
Category: Metabolite Pathway / Metabolic

Reactions among these elements:
1. Dihydroxyacetone phosphate + NADH => Glycerol 3-phosphate + NAD; enzyme: Glycerol-3-phosphate dehydrogenase [NAD(+)], cytoplasmic (Gpd1)
2. Eicosadienoyl-CoA + Glycerol 3-phosphate => Coenzyme A + LysoPA(20:2(11Z,14Z)/0:0); enzyme: Glycerol-3-phosphate acyltransferase (Gpam)
3. LysoPA(20:2(11Z,14Z)/0:0) + Eicosadienoyl-CoA => Coenzyme A + PA(20:2(11Z,14Z)/20:2(11Z,14Z)); enzyme: 1-Acyl-sn-glycerol-3-phosphate acyltransferase epsilon

Proteins:
Glycerol-3-phosphate dehydrogenase [NAD(+)], cytoplasmic (Gpd1, P13707); Glycerol-3-phosphate dehydrogenase [NAD(+)], cytoplasmic (Gpd1, Q5DTS5); 1-Acyl-sn-glycerol-3-phosphate acyltransferase epsilon (Agpat5, Q9D1E8); 1-acyl-sn-glycerol-3-phosphate acyltransferase epsilon (Agpat5, Q8CGN6); Phosphatidate cytidylyltransferase 2 (Cds2, Q99L43); Phosphatidate cytidylyltransferase 2 (Cds2, Q6NSU1); CDP-diacylglycerol--glycerol-3-phosphate 3-phosphatidyltransferase, mitochondrial (Pgs1, Q8BHF7); CDP-diacylglycerol--glycerol-3-phosphate 3-phosphatidyltransferase, mitochondrial (Pgs1, Q8R4R7); Phosphatidylglycerophosphatase and protein-tyrosine phosphatase 1 (Ptpmt1, Q66GT5); Phosphatidylglycerophosphatase and protein-tyrosine phosphatase 1 (Ptpmt1, Q9D622); Glycerol-3-phosphate acyltransferase; Cardiolipin synthase

Genes in the diagram:
Gpam, Crls1

Metabolites:
CDP-DG(22:5(4Z,7Z,10Z,13Z,16Z)/22:5(4Z,7Z,10Z,13Z,16Z)); Coenzyme A; Cytidine monophosphate; Cytidine triphosphate; Dihydroxyacetone phosphate; Eicosadienoyl-CoA; Glycerol 3-phosphate; Hydrogen Ion; LysoPA(20:2(11Z,14Z)/0:0); NAD; NADH; PA(20:2(11Z,14Z)/20:2(11Z,14Z)); PG(16:0/16:0); Phosphate; Pyrophosphate; Water

Summary:
Cardiolipin (CL) is an important component of the inner mitochondrial membrane where it constitutes about 20% of the total lipid composition. It is essential for the optimal function of numerous enzymes that are involved in mitochondrial energy metabolism (Wikipedia). Cardiolipin biosynthesis occurs mainly in the mitochondria, but there also exists an alternative synthesis route for CDP-diacylglycerol that takes place in the endoplasmic reticulum. This second route may supplement this pathway. All membrane-localized enzymes are coloured dark green in the image. First, dihydroxyacetone phosphate (or glycerone phosphate) from glycolysis is used by the cytosolic enzyme glycerol-3-phosphate dehydrogenase [NAD(+)] to synthesize sn-glycerol 3-phosphate. Second, the mitochondrial outer membrane enzyme glycerol-3-phosphate acyltransferase esterifies an acyl-group to the sn-1 position of sn-glycerol 3-phosphate to form 1-acyl-sn-glycerol 3-phosphate (lysophosphatidic acid or LPA). Third, the enzyme 1-acyl-sn-glycerol-3-phosphate acyltransferase converts LPA into phosphatidic acid (PA or 1,2-diacyl-sn-glycerol 3-phosphate) by esterifying an acyl-group to the sn-2 position of the glycerol backbone. PA is then transferred to the inner mitochondrial membrane to continue cardiolipin synthesis. Fourth, magnesium-dependent phosphatidate cytidylyltransferase catalyzes the conversion of PA into CDP-diacylglycerol. Fifth, CDP-diacylglycerol--glycerol-3-phosphate 3-phosphatidyltransferase synthesizes phosphatidylglycerophosphate (PGP). Sixth, phosphatidylglycerophosphatase and protein-tyrosine phosphatase dephosphorylates PGP to form phosphatidylglycerol (PG). Last, cardiolipin synthase catalyzes the synthesis of cardiolipin by transferring a phosphatidyl group from a second CDP-diacylglycerol to PG. It requires a divalent metal cation cofactor.

References:
PMID 3027100, PMID 3755721, PMID 3015943, PMID 1721057, PMID 16682971, PMID 16141072